Naphthalene degradation in Lactobacillus bombicola
Subsystem of Lactobacillus bombicola strain R-53102 (Tjmoutinho/Lactobacillus), a genome-scale metabolic model of Lactobacillus bombicola. It holds 7 reactions and 2 genes.
The model file names no subsystems; reactions are grouped by the subsystem or pathway that their identifiers have in BiGG, VMH, KEGG or MetaCyc, so a group may be only a fragment of its pathway.

1. rxn04723 (rxn04723_c), EC 1.2.1.-
   H2O + NAD + 3-Methylsalicylaldehyde <-> NADH + 2 H+ + 3-Methylsalicylate  (cytosol)
   Genes: 1505723_._3_._peg_._961

2. (2-naphthyl)methanol:NAD+ oxidoreductase (rxn04736_c), EC 1.1.1.1
   NAD + (2-Naphthyl)methanol <-> NADH + H+ + 2-Naphthaldehyde  (cytosol)
   Genes: 1505723_._3_._peg_._980

3. rxn04737 (rxn04737_c), EC 1.2.1.-
   H2O + NAD + 2-Naphthaldehyde <-> NADH + 2 H+ + 2-Naphthoic acid  (cytosol)
   Genes: 1505723_._3_._peg_._961

4. salicylaldehyde:NAD+ oxidoreductase (rxn02107_c), EC 1.2.1.-, 1.2.1.65
   H2O + NAD + Salicylaldehyde <-> NADH + 2 H+ + SALC  (cytosol)
   Genes: 1505723_._3_._peg_._961

5. 1-hydroxymethylnaphthalene:NAD+ oxidoreductase (rxn04726_c), EC 1.1.1.1
   NAD + 1-Naphthalenemethanol <-> NADH + H+ + 1-Naphthaldehyde  (cytosol)
   Genes: 1505723_._3_._peg_._980

6. rxn04727 (rxn04727_c), EC 1.2.1.-
   H2O + NAD + 1-Naphthaldehyde <-> NADH + 2 H+ + 1-Naphthoic acid  (cytosol)
   Genes: 1505723_._3_._peg_._961

7. rxn04744 (rxn04744_c), EC 1.2.1.-
   H2O + NAD + 4-Hydroxymethylsalicylaldehyde <-> NADH + 2 H+ + 4-Hydroxymethylsalicylate  (cytosol)
   Genes: 1505723_._3_._peg_._961

Genes: 1505723_._3_._peg_._961, 1505723_._3_._peg_._980